A KEGG organism pathway
Organism: Marinagarivorans cellulosilyticus (Prokaryotes > Bacteria > other Gammaproteobacteria > Marinagarivorans)
Projected from a reference pathway through KEGG orthologs, so not all of it need apply to this organism.
Only part of this genome's gene assignments is listed here.

## Reaction sequence 1
(1) Pyruvate => (S)-2-Acetolactate. (S)-2-Acetolactate + CO2 <=> 2 Pyruvate (R00226, EC 2.2.1.6). Catalysed by acetolactate synthase I/II/III large subunit: MARGE09_P1656; acetolactate synthase I/III small subunit: MARGE09_P1657.
(2) (S)-2-Acetolactate <=> 3-Hydroxy-3-methyl-2-oxobutanoic acid (R05071, EC 1.1.1.86). Catalysed by ketol-acid reductoisomerase: MARGE09_P3776.
(3) 3-Hydroxy-3-methyl-2-oxobutanoic acid => (R)-2,3-Dihydroxy-3-methylbutanoate. (R)-2,3-Dihydroxy-3-methylbutanoate + NADP+ <=> 3-Hydroxy-3-methyl-2-oxobutanoic acid + NADPH + H+ (R04440, EC 1.1.1.86). Catalysed by ketol-acid reductoisomerase: MARGE09_P3776.
* Alternative to steps 2-3: (S)-2-Acetolactate => (R)-2,3-Dihydroxy-3-methylbutanoate. (R)-2,3-Dihydroxy-3-methylbutanoate + NADP+ <=> (S)-2-Acetolactate + NADPH + H+ (R04439, EC 1.1.1.86). Catalysed by ketol-acid reductoisomerase: MARGE09_P3776.
(4) (R)-2,3-Dihydroxy-3-methylbutanoate => 3-Methyl-2-oxobutanoic acid. (R)-2,3-Dihydroxy-3-methylbutanoate <=> 3-Methyl-2-oxobutanoic acid + H2O (R04441, EC 4.2.1.9). Catalysed by dihydroxy-acid dehydratase: MARGE09_P0387.
(5) 3-Methyl-2-oxobutanoic acid <=> L-Valine. L-Valine + 2-Oxoglutarate <=> 3-Methyl-2-oxobutanoic acid + L-Glutamate (R01214, EC 2.6.1.42). Catalysed by branched-chain amino acid aminotransferase: MARGE09_P4123.
(6) New starting compound: 2-Oxobutanoate => (S)-2-Aceto-2-hydroxybutanoate. Pyruvate + 2-Oxobutanoate <=> (S)-2-Aceto-2-hydroxybutanoate + CO2 (R08648, EC 2.2.1.6). Catalysed by acetolactate synthase I/II/III large subunit: MARGE09_P1656; acetolactate synthase I/III small subunit: MARGE09_P1657.
(7) (S)-2-Aceto-2-hydroxybutanoate <=> (R)-3-Hydroxy-3-methyl-2-oxopentanoate (R05069, EC 1.1.1.86). Catalysed by ketol-acid reductoisomerase: MARGE09_P3776.
(8) (R)-3-Hydroxy-3-methyl-2-oxopentanoate => (R)-2,3-Dihydroxy-3-methylpentanoate. (R)-2,3-Dihydroxy-3-methylpentanoate + NADP+ <=> (R)-3-Hydroxy-3-methyl-2-oxopentanoate + NADPH + H+ (R05068, EC 1.1.1.86). Catalysed by ketol-acid reductoisomerase: MARGE09_P3776.
(9) (R)-2,3-Dihydroxy-3-methylpentanoate => (S)-3-Methyl-2-oxopentanoic acid. (R)-2,3-Dihydroxy-3-methylpentanoate <=> (S)-3-Methyl-2-oxopentanoic acid + H2O (R05070, EC 4.2.1.9). Catalysed by dihydroxy-acid dehydratase: MARGE09_P0387.
(10) (S)-3-Methyl-2-oxopentanoic acid <=> L-Isoleucine. L-Isoleucine + 2-Oxoglutarate <=> (S)-3-Methyl-2-oxopentanoic acid + L-Glutamate (R02199, EC 2.6.1.42). Catalysed by branched-chain amino acid aminotransferase: MARGE09_P4123.

## Reaction sequence 2
(1) Oxaloacetate + Acetyl-CoA => Citrate. Citrate + CoA <=> Acetyl-CoA + H2O + Oxaloacetate (R00351, EC 2.3.3.1). Catalysed by citrate synthase: MARGE09_P2507.
(2) Citrate => Isocitrate. Citrate <=> cis-Aconitate + H2O (R01325, EC 4.2.1.3). Catalysed by aconitate hydratase 2 / 2-methylisocitrate dehydratase: MARGE09_P2351. Then: Isocitrate <=> cis-Aconitate + H2O (R01900, EC 4.2.1.3). Catalysed by aconitate hydratase 2 / 2-methylisocitrate dehydratase: MARGE09_P2351. Alternatively: Citrate <=> Isocitrate (R01324, EC 4.2.1.3). Catalysed by aconitate hydratase 2 / 2-methylisocitrate dehydratase: MARGE09_P2351.
(3) Isocitrate => 2-Oxoglutarate. Isocitrate + NADP+ <=> Oxalosuccinate + NADPH + H+ (R01899, EC 1.1.1.42). Catalysed by isocitrate dehydrogenase: MARGE09_P1827. Then: Oxalosuccinate <=> 2-Oxoglutarate + CO2 (R00268, EC 1.1.1.42). Catalysed by isocitrate dehydrogenase: MARGE09_P1827. Alternatively: Isocitrate + NADP+ <=> 2-Oxoglutarate + CO2 + NADPH + H+ (R00267, EC 1.1.1.42). Catalysed by isocitrate dehydrogenase: MARGE09_P1827.

## Reaction sequence 3
(1) L-Glutamate => N-Acetyl-L-glutamate. Acetyl-CoA + L-Glutamate <=> CoA + N-Acetyl-L-glutamate (R00259, EC 2.3.1.1). Catalysed by glutamate N-acetyltransferase / amino-acid N-acetyltransferase: MARGE09_P1481, MARGE09_P2020; amino-acid N-acetyltransferase: MARGE09_P0312.
(2) N-Acetyl-L-glutamate => N-Acetyl-L-glutamate 5-phosphate. ATP + N-Acetyl-L-glutamate <=> ADP + N-Acetyl-L-glutamate 5-phosphate (R02649, EC 2.7.2.8). Catalysed by acetylglutamate kinase: MARGE09_P0635.
(3) N-Acetyl-L-glutamate 5-phosphate => N-Acetyl-L-glutamate 5-semialdehyde. N-Acetyl-L-glutamate 5-semialdehyde + Orthophosphate + NADP+ <=> N-Acetyl-L-glutamate 5-phosphate + NADPH + H+ (R03443, EC 1.2.1.38). Catalysed by N-acetyl-gamma-glutamyl-phosphate reductase: MARGE09_P2321.
(4) N-Acetyl-L-glutamate 5-semialdehyde => N-Acetylornithine. N-Acetylornithine + 2-Oxoglutarate <=> N-Acetyl-L-glutamate 5-semialdehyde + L-Glutamate (R02283, EC 2.6.1.11). Catalysed by acetylornithine/N-succinyldiaminopimelate aminotransferase: MARGE09_P3476.
(5) N-Acetylornithine => L-Ornithine. N-Acetylornithine + H2O <=> Acetate + L-Ornithine (R00669, EC 3.5.1.16). Catalysed by acetylornithine deacetylase: MARGE09_P4028. Alternatively: N-Acetylornithine + L-Glutamate <=> L-Ornithine + N-Acetyl-L-glutamate (R02282, EC 2.3.1.35). Catalysed by glutamate N-acetyltransferase / amino-acid N-acetyltransferase: MARGE09_P1481, MARGE09_P2020.

## Reaction sequence 4
(1) 3-Methyl-2-oxobutanoic acid + Acetyl-CoA => alpha-Isopropylmalate. alpha-Isopropylmalate + CoA <=> Acetyl-CoA + 3-Methyl-2-oxobutanoic acid + H2O (R01213, EC 2.3.3.13). Catalysed by 2-isopropylmalate synthase: MARGE09_P0510.
(2) alpha-Isopropylmalate => (2R,3S)-3-Isopropylmalate. alpha-Isopropylmalate <=> 2-Isopropylmaleate + H2O (R03968, EC 4.2.1.33). Catalysed by 3-isopropylmalate/(R)-2-methylmalate dehydratase large subunit: MARGE09_P0926; 3-isopropylmalate/(R)-2-methylmalate dehydratase small subunit: MARGE09_P0927. Then: (2R,3S)-3-Isopropylmalate <=> 2-Isopropylmaleate + H2O (R04001, EC 4.2.1.33). Catalysed by 3-isopropylmalate/(R)-2-methylmalate dehydratase large subunit: MARGE09_P0926; 3-isopropylmalate/(R)-2-methylmalate dehydratase small subunit: MARGE09_P0927.
(3) (2R,3S)-3-Isopropylmalate => 4-Methyl-2-oxopentanoate. (2R,3S)-3-Isopropylmalate + NAD+ <=> (2S)-2-Isopropyl-3-oxosuccinate + NADH + H+ (R04426, EC 1.1.1.85). Catalysed by 3-isopropylmalate dehydrogenase: MARGE09_P0928. Then: 4-Methyl-2-oxopentanoate + CO2 <=> (2S)-2-Isopropyl-3-oxosuccinate (R01652). Non-enzymatic.

## Reaction sequence 5
(1) L-Aspartate => 4-Phospho-L-aspartate. ATP + L-Aspartate <=> ADP + 4-Phospho-L-aspartate (R00480, EC 2.7.2.4). Catalysed by aspartate kinase: MARGE09_P1194, MARGE09_P2443.
(2) 4-Phospho-L-aspartate => L-Aspartate 4-semialdehyde. L-Aspartate 4-semialdehyde + Orthophosphate + NADP+ <=> 4-Phospho-L-aspartate + NADPH + H+ (R02291, EC 1.2.1.11). Catalysed by aspartate-semialdehyde dehydrogenase: MARGE09_P0929.
(3) L-Aspartate 4-semialdehyde => L-2,4-Diaminobutanoate. L-Glutamate + L-Aspartate 4-semialdehyde <=> 2-Oxoglutarate + L-2,4-Diaminobutanoate (R06977, EC 2.6.1.76). Catalysed by diaminobutyrate-2-oxoglutarate transaminase: MARGE09_P0126, MARGE09_P1196.
(4) L-2,4-Diaminobutanoate => N(gamma)-Acetyldiaminobutyrate. L-2,4-Diaminobutanoate + Acetyl-CoA <=> N(gamma)-Acetyldiaminobutyrate + CoA (R06978, EC 2.3.1.178). Catalysed by L-2,4-diaminobutyric acid acetyltransferase: MARGE09_P1197.
(5) N(gamma)-Acetyldiaminobutyrate => Ectoine. N(gamma)-Acetyldiaminobutyrate <=> H2O + Ectoine (R06979, EC 4.2.1.108). Catalysed by L-ectoine synthase: MARGE09_P1195.

## Reaction sequence 6 (genes listed for only part of it)
(1) Pyruvate => (R)-2-Methylmalate. Reaction R07399.
(2) (R)-2-Methylmalate => 2-Methylmaleate. (R)-2-Methylmalate <=> 2-Methylmaleate + H2O (R03896, EC 4.2.1.35). Catalysed by 3-isopropylmalate/(R)-2-methylmalate dehydratase large subunit: MARGE09_P0926; 3-isopropylmalate/(R)-2-methylmalate dehydratase small subunit: MARGE09_P0927.
(3) 2-Methylmaleate => D-erythro-3-Methylmalate. 2-Methylmaleate + H2O <=> D-erythro-3-Methylmalate (R03898, EC 4.2.1.35). Catalysed by 3-isopropylmalate/(R)-2-methylmalate dehydratase large subunit: MARGE09_P0926; 3-isopropylmalate/(R)-2-methylmalate dehydratase small subunit: MARGE09_P0927.
(4) D-erythro-3-Methylmalate => 2-Oxobutanoate. 2-Oxobutanoate + CO2 + NADH + H+ <=> D-erythro-3-Methylmalate + NAD+ (R00994, EC 1.1.1.85). Catalysed by 3-isopropylmalate dehydrogenase: MARGE09_P0928.

## Further reactions
* 2-Oxoglutarate <=> L-Glutamate. L-Alanine + 2-Oxoglutarate <=> Pyruvate + L-Glutamate (R00258, EC 2.6.1.2). Catalysed by alanine-synthesizing transaminase: MARGE09_P1320.
* Links 2-Oxoglutarate + L-Phenylalanine and L-Glutamate + Phenylpyruvate. L-Phenylalanine + 2-Oxoglutarate <=> Phenylpyruvate + L-Glutamate (R00694, EC 2.6.1.1). Catalysed by aspartate aminotransferase: MARGE09_P3637.
* Links 2-Oxoglutarate + L-Tyrosine and L-Glutamate + 3-(4-Hydroxyphenyl)pyruvate. L-Tyrosine + 2-Oxoglutarate <=> 3-(4-Hydroxyphenyl)pyruvate + L-Glutamate (R00734, EC 2.6.1.1). Catalysed by aspartate aminotransferase: MARGE09_P3637.
* 2-Oxoglutarate => Succinyl-CoA. 2-Oxoglutarate + CoA + NAD+ <=> Succinyl-CoA + CO2 + NADH + H+ (R08549, EC 1.2.1.105). Catalysed by 2-oxoglutarate dehydrogenase E1 component: MARGE09_P2502; dihydrolipoyl dehydrogenase: MARGE09_P2500; 2-oxoglutarate dehydrogenase E2 component (dihydrolipoamide succinyltransferase): MARGE09_P2501.
* 2-Oxoadipate => Glutaryl-CoA. 2-Oxoadipate + CoA + NAD+ <=> Glutaryl-CoA + CO2 + NADH + H+ (R01933, EC 1.2.1.-). Catalysed by dihydrolipoyl dehydrogenase: MARGE09_P2500; 2-oxoglutarate dehydrogenase E2 component (dihydrolipoamide succinyltransferase): MARGE09_P2501.
* Pyruvate => Acetyl-CoA. Pyruvate + CoA + NAD+ <=> Acetyl-CoA + CO2 + NADH + H+ (R00209, EC 1.2.1.104). Catalysed by pyruvate dehydrogenase E1 component: MARGE09_P2058; dihydrolipoyl dehydrogenase: MARGE09_P2500; pyruvate dehydrogenase E2 component (dihydrolipoyllysine-residue acetyltransferase): MARGE09_P2059.
* 3-Methyl-2-oxobutanoic acid => 2-Methylpropanoyl-CoA. 3-Methyl-2-oxobutanoic acid + CoA + NAD+ <=> 2-Methylpropanoyl-CoA + CO2 + NADH + H+ (R01210, EC 1.2.1.25). Catalysed by dihydrolipoyl dehydrogenase: MARGE09_P2500.
* 2-Oxobutanoate <=> (S)-2-Aminobutanoate. (S)-2-Aminobutanoate + 2-Oxoglutarate <=> 2-Oxobutanoate + L-Glutamate (R10991, EC 2.6.1.42). Catalysed by branched-chain amino acid aminotransferase: MARGE09_P4123.
* (S)-3-Methyl-2-oxopentanoic acid => (S)-2-Methylbutanoyl-CoA. (S)-3-Methyl-2-oxopentanoic acid + CoA + NAD+ <=> (S)-2-Methylbutanoyl-CoA + CO2 + NADH + H+ (R03171, EC 1.2.1.25). Catalysed by dihydrolipoyl dehydrogenase: MARGE09_P2500.
* Oxaloacetate <=> L-Aspartate. L-Aspartate + 2-Oxoglutarate <=> Oxaloacetate + L-Glutamate (R00355, EC 2.6.1.1). Catalysed by aspartate aminotransferase: MARGE09_P3637.
* alpha-Isopropylmalate => (2R,3S)-3-Isopropylmalate. (2R,3S)-3-Isopropylmalate <=> alpha-Isopropylmalate (R10170, EC 4.2.1.33). Catalysed by 3-isopropylmalate/(R)-2-methylmalate dehydratase large subunit: MARGE09_P0926; 3-isopropylmalate/(R)-2-methylmalate dehydratase small subunit: MARGE09_P0927.
* (2R,3S)-3-Isopropylmalate => 4-Methyl-2-oxopentanoate. (2R,3S)-3-Isopropylmalate + NAD+ <=> 4-Methyl-2-oxopentanoate + CO2 + NADH + H+ (R10052, EC 1.1.1.85). Catalysed by 3-isopropylmalate dehydrogenase: MARGE09_P0928.
* 4-Methyl-2-oxopentanoate <=> L-Leucine. L-Leucine + 2-Oxoglutarate <=> 4-Methyl-2-oxopentanoate + L-Glutamate (R01090, EC 2.6.1.42). Catalysed by branched-chain amino acid aminotransferase: MARGE09_P4123.
* 4-Methyl-2-oxopentanoate => 3-Methylbutanoyl-CoA. 4-Methyl-2-oxopentanoate + CoA + NAD+ <=> 3-Methylbutanoyl-CoA + CO2 + NADH + H+ (R01651, EC 1.2.1.25). Catalysed by dihydrolipoyl dehydrogenase: MARGE09_P2500.
* 2-(2'-Methylthio)ethylmalic acid <=> 3-(2'-Methylthio)ethylmalic acid (R08620, EC 4.2.1.170). Catalysed by 3-isopropylmalate/(R)-2-methylmalate dehydratase large subunit: MARGE09_P0926.
* Links 2-Oxo-5-methylthiopentanoic acid and Homomethionine. 2-Oxo-5-methylthiopentanoic acid + L-Amino acid <=> Homomethionine + 2-Oxo acid (R08622, EC 2.6.1.-). Catalysed by branched-chain amino acid aminotransferase: MARGE09_P4123.
* 2-(3'-Methylthio)propylmalic acid <=> 3-(3'-Methylthio)propylmalic acid (R08624, EC 4.2.1.170). Catalysed by 3-isopropylmalate/(R)-2-methylmalate dehydratase large subunit: MARGE09_P0926.
* Links 2-Oxo-6-methylthiohexanoic acid and Dihomomethionine. 2-Oxo-6-methylthiohexanoic acid + L-Amino acid <=> Dihomomethionine + 2-Oxo acid (R08626, EC 2.6.1.-). Catalysed by branched-chain amino acid aminotransferase: MARGE09_P4123.
* 2-(4'-Methylthio)butylmalic acid <=> 3-(4'-Methylthio)butylmalic acid (R08628, EC 4.2.1.170). Catalysed by 3-isopropylmalate/(R)-2-methylmalate dehydratase large subunit: MARGE09_P0926.
* 2-(5'-Methylthio)pentylmalic acid <=> 3-(5'-Methylthio)pentylmalic acid (R08634, EC 4.2.1.170). Catalysed by 3-isopropylmalate/(R)-2-methylmalate dehydratase large subunit: MARGE09_P0926.
* 2-(6'-Methylthio)hexylmalic acid <=> 3-(6'-Methylthio)hexylmalic acid (R08641, EC 4.2.1.170). Catalysed by 3-isopropylmalate/(R)-2-methylmalate dehydratase large subunit: MARGE09_P0926.
* 2-(7'-Methylthio)heptylmalic acid <=> 3-(7'-Methylthio)heptylmalic acid (R08645, EC 4.2.1.170). Catalysed by 3-isopropylmalate/(R)-2-methylmalate dehydratase large subunit: MARGE09_P0926.

Name of this pathway: 2-Oxocarboxylic acid metabolism - Marinagarivorans cellulosilyticus
KEGG pathway marq01210
Class: Pathway map

2-Oxocarboxylic acids, also called 2-oxo acids and alpha-keto acids, are the most elementary set of metabolites that includes pyruvate (2-oxopropanoate), 2-oxobutanoate, oxaloacetate (2-oxosuccinate) and 2-oxoglutarate. This diagram illustrates the architecture of chain extension and modification reaction modules for 2-oxocarboxylic acids. The chain extension module RM001 is a tricarboxylic pathway where acetyl-CoA derived carbon is used to extend the chain length by one. The chain modification modules RM002 (including RM032) and RM033, together with a reductive amination step (RC00006 or RC00036), generate basic and branched-chain amino acids, respectively. The modification module RM030 is used in the biosynthesis of glucosinolates, a class of plant secondary metabolites, for conversion to oxime followed by addition of thio-glucose moiety. Furthermore, the chain extension from 2-oxoadipate to 2-oxosuberate is followed by coenzyme B biosynthesis in methonogenic archaea.

## Modules complete in this genome
* Valine/isoleucine biosynthesis, pyruvate => valine / 2-oxobutanoate => isoleucine (M00019)
* Ornithine biosynthesis, glutamate => ornithine (M00028)
* Ectoine biosynthesis, aspartate => ectoine (M00033)
* Citrate cycle, first carbon oxidation, oxaloacetate => 2-oxoglutarate (M00010)
* Citrate cycle, second carbon oxidation, 2-oxoglutarate => oxaloacetate (M00011)
* Leucine biosynthesis, 2-oxoisovalerate => 2-oxoisocaproate (M00432)
* Pyruvate oxidation, pyruvate => acetyl-CoA (M00307)
